One subsystem of 1249650.3 (emmamglass/PATHGENN), a genome-scale metabolic model of Ehrlichia chaffeensis str. West Paces: 47 reactions.
The model file names no subsystems; reactions are grouped by the subsystem or pathway that their identifiers have in BiGG, VMH, KEGG or MetaCyc, so a group may be only a fragment of its pathway.

reaction | equation | compartment | EC | gene rule | PMID
D-gluconate transport via diffusion (extracellular to periplasm) | GLCN [extracellular] ⇌ GLCN [cytosol] | several | - | - | -
gluconate permease | PQQH2 [extracellular] + GLCN [extracellular] ⇌ Pyrroloquinoline-quinone [cytosol] + 2 H+ [cytosol] + GLCN [cytosol] | several | - | - | -
Pantothenate transport via diffusion (extracellular to periplasm) | PAN [extracellular] ⇌ PAN [cytosol] | several | - | - | -
calcium (Ca+2) transport via diffusion (extracellular to periplasm) | Ca2+ [extracellular] ⇌ Ca2+ [cytosol] | several | - | - | -
Cotransport of L-alanine and H+ | 2 L-Alanine [extracellular] + 2 H+ [extracellular] ⇌ 2 L-Alanine [cytosol] + 2 H+ [cytosol] | several | - | - | -
Light_rxn_1 | 2 NADPH [cytosol] + O2 [cytosol] + 14 H+ [cytosol] → 2 H2O [extracellular] + 2 NADP [cytosol] + 12 H+ [extracellular] | several | - | - | -
Atp Phosphohydrolase (Polar-Amino-Acid-Importing) | L-Threonine [extracellular] + H2O [extracellular] + ATP [cytosol] → ADP [cytosol] + Phosphate [cytosol] + H+ [cytosol] + L-Threonine [cytosol] | several | 3.6.3.21 | - | -
L-threonine transport via diffusion (extracellular to periplasm) | L-Threonine [extracellular] ⇌ L-Threonine [cytosol] | several | - | - | -
tryptophan uptake | L-Tryptophan [extracellular] ⇌ L-Tryptophan [cytosol] | several | - | - | -
Tetrathionate Reductase | Tetrathionate [extracellular] + Ubiquinol-8 [extracellular] ⇌ 2 H2S2O3 [cytosol] + Ubiquinone-8 [cytosol] | several | - | - | -
Dicarboxylate/tricarboxylate carrier (oaa:akg) | 2-Oxoglutarate [extracellular] + Oxaloacetate [extracellular] ⇌ 2-Oxoglutarate [cytosol] + Oxaloacetate [cytosol] | several | - | - | -
JM_Cre_733 | Oxaloacetate [extracellular] + H+ [extracellular] + Citrate [extracellular] ⇌ Oxaloacetate [cytosol] + H+ [cytosol] + Citrate [cytosol] | several | - | - | -
Nicotinamide Transport | Nicotinamide [extracellular] ⇌ Nicotinamide [cytosol] | several | - | - | -
Oxalate transport via proton symport | Oxalate [extracellular] + 2 H+ [extracellular] ⇌ Oxalate [cytosol] + 2 H+ [cytosol] | several | - | - | -
Thiamine transport via diffusion (extracellular to periplasm) | Thiamin [extracellular] ⇌ Thiamin [cytosol] | several | - | - | -
ATP phosphohydrolase (polar-amino-acid-importing) | L-Tyrosine [extracellular] + H2O [extracellular] + ATP [cytosol] → ADP [cytosol] + Phosphate [cytosol] + H+ [cytosol] + L-Tyrosine [cytosol] | several | 3.6.3.21 | - | -
Fructose transport via PEP:Pyr PTS (f6p generating) (periplasm) | D-Fructose [extracellular] + Phosphoenolpyruvate [cytosol] → Pyruvate [cytosol] + D-fructose-6-phosphate [cytosol] | several | - | - | -
Oxaloacetate Decarboxylase (na pump) | Oxaloacetate [extracellular] + H+ [extracellular] + 2 Na+ [extracellular] ⇌ CO2 [cytosol] + Pyruvate [cytosol] + 2 Na+ [cytosol] | several | - | - | -
Biotin ABC transporter | BIOT [extracellular] + H2O [extracellular] + ATP [cytosol] → ADP [cytosol] + Phosphate [cytosol] + H+ [cytosol] + BIOT [cytosol] | several | - | - | -
Cotransport of L-leucine and H+ | 2 L-Leucine [extracellular] + 2 H+ [extracellular] ⇌ 2 L-Leucine [cytosol] + 2 H+ [cytosol] | several | - | - | -
Cotransport of L-histidine and H+ | 2 H+ [extracellular] + 2 L-Histidine [extracellular] ⇌ 2 L-Histidine [cytosol] + 2 H+ [cytosol] | several | - | - | -
Vitamin B6 Transport (Plasma Membrane) | Pyridoxol [extracellular] ⇌ Pyridoxol [cytosol] | several | - | - | -
Cotransport of L-phenylalanine and H+ | 2 L-Phenylalanine [extracellular] + 2 H+ [extracellular] ⇌ 2 L-Phenylalanine [cytosol] + 2 H+ [cytosol] | several | - | - | -
3-Oxalomalate transport via proton symport | 3-Oxalomalate [extracellular] + 3 H+ [extracellular] ⇌ 3-Oxalomalate [cytosol] + 3 H+ [cytosol] | several | - | - | -
Tetrathionate transport in via proton symport | Tetrathionate [extracellular] + H+ [extracellular] ⇌ H+ [cytosol] + Tetrathionate [cytosol] | several | - | - | -
TRANS-RXN-227.cm | Citrulline [extracellular] ⇌ Citrulline [cytosol] | several | - | - | -
Cotransport of L-cysteine and H+ | 2 H+ [extracellular] + 2 L-Cysteine [extracellular] ⇌ 2 H+ [cytosol] + 2 L-Cysteine [cytosol] | several | - | - | -
magnesium transport in/out via permease (no H+) | Mg [extracellular] ⇌ Mg [cytosol] | several | 1.A.35.-.- | - | -
manganese transport in via permease (no H+) | Mn2+ [extracellular] ⇌ Mn2+ [cytosol] | several | - | - | -
Cotransport of L-methionine and H+ | 2 L-Methionine [extracellular] + 2 H+ [extracellular] ⇌ 2 L-Methionine [cytosol] + 2 H+ [cytosol] | several | - | - | -
Riboflavin permease | Riboflavin [extracellular] ⇌ Riboflavin [cytosol] | several | - | - | -
Folate Transport (Plasma Membrane) | Folate [extracellular] ⇌ Folate [cytosol] | several | - | - | -
Chloride/Proton Antiport | 2 Cl- [extracellular] + H+ [extracellular] ⇌ H+ [cytosol] + 2 Cl- [cytosol] | several | - | - | -
cobalt (Co+2) transport via diffusion (extracellular to periplasm) | Co2+ [extracellular] ⇌ Co2+ [cytosol] | several | - | - | -
Trans-Rxnbwi-115362.Ce.Maizeexp.Val_Val | L-Valine [extracellular] ⇌ L-Valine [cytosol] | several | - | - | -
deoxycytidine transport via diffusion (extracellular to periplasm) | Deoxycytidine [extracellular] ⇌ Deoxycytidine [cytosol] | several | - | - | -
Light_rxn_2 | 3 ADP [cytosol] + 3 Phosphate [extracellular] + 14 H+ [extracellular] ⇌ 3 H2O [cytosol] + 3 ATP [cytosol] + 11 H+ [cytosol] | several | - | - | -
nitrite Reductase (Ubiquinole-8, periplasm) | H+ [extracellular] + Nitrite [extracellular] + 3 Ubiquinol-8 [extracellular] → 2 H2O [cytosol] + NH3 [cytosol] + 3 Ubiquinone-8 [cytosol] | several | - | - | -
L-proline transport via diffusion (extracellular to periplasm) | L-Proline [extracellular] ⇌ L-Proline [cytosol] | several | - | - | -
L-Lysine Transport Out Via Proton Antiport Reversible | L-Lysine [extracellular] + H+ [extracellular] ⇌ L-Lysine [cytosol] + H+ [cytosol] | several | - | - | -
D-Glucose Transport Via Pep:Pyr Pts | D-Glucose [extracellular] + Phosphoenolpyruvate [cytosol] → Pyruvate [cytosol] + D-glucose-6-phosphate [cytosol] | several | - | - | -
Cotransport of L-glycine and H+ | 2 Glycine [extracellular] + 2 H+ [extracellular] ⇌ 2 Glycine [cytosol] + 2 H+ [cytosol] | several | - | - | -
L-asparagine transport via ABC system (periplasm) | H2O [extracellular] + ATP [cytosol] + L-Asparagine [extracellular] → ADP [cytosol] + Phosphate [cytosol] + H+ [cytosol] + L-Asparagine [cytosol] | several | 3.6.3.21 | - | -
sodium independent glutamine/arginine exchange | L-Arginine [extracellular] + L-Glutamine [extracellular] ⇌ L-Arginine [cytosol] + L-Glutamine [cytosol] | several | - | - | -
Cotransport of L-serine and H+ | 2 L-Serine [extracellular] + 2 H+ [extracellular] ⇌ 2 L-Serine [cytosol] + 2 H+ [cytosol] | several | - | - | -
aspartate-glutamate peroxisomal shuttle | L-Glutamate [extracellular] + L-Aspartate [extracellular] ⇌ L-Glutamate [cytosol] + L-Aspartate [cytosol] | several | - | - | -
Nonpolar-Amino-Acid-Transporting Atpase | L-Isoleucine [extracellular] + H2O [extracellular] + ATP [cytosol] → ADP [cytosol] + Phosphate [cytosol] + H+ [cytosol] + L-Isoleucine [cytosol] | several | 3.6.3.22 | - | -

Subsystem: Transport